Fatty Acid Degradation in an organism or community that the file does not name
Subsystem of Anaerotruncus_SEED_model (itsamit/BovineGut), a genome-scale metabolic model of an organism or community that the file does not name. It holds 3 reactions and 5 genes.
The model file names no subsystems; reactions are grouped by the subsystem or pathway that their identifiers have in BiGG, VMH, KEGG or MetaCyc, so a group may be only a fragment of its pathway.

reaction | equation | compartment | EC | gene rule | PMID
rxn01451_c0: (S)-3-Hydroxybutanoyl-CoA:NAD+ oxidoreductase | NAD + (S)-3-Hydroxybutyryl-CoA <=> NADH + H+ + Acetoacetyl-CoA | cytosol_0 | 1.1.1.211, 1.1.1.35 | (unknown gene and (fig|6666666.1104744.peg.2092)) or fig|6666666.1104744.peg.2092 | -
rxn05871_c0: primary_alcohol:NAD+ oxidoreductase | NAD + 1-Alcohol <=> NADH + H+ + RCHO | cytosol_0 | 1.1.1.1, 1.1.1.71 | fig|6666666.1104744.peg.3680 or fig|6666666.1104744.peg.3371 or fig|6666666.1104744.peg.3437 | -
rxn02167_c0: (S)-3-Hydroxybutanoyl-CoA hydro-lyase | (S)-3-Hydroxybutyryl-CoA <=> H2O + Crotonyl-CoA | cytosol_0 | 4.2.1.-, 4.2.1.17, 4.2.1.55 | fig|6666666.1104744.peg.2088 | -